Pathway: Fatty acid biosynthesis - Serratia sp. SCBI
KEGG pathway sers00061
Organism: Serratia sp. SCBI (Prokaryotes > Bacteria > Enterobacteria > Serratia)
Projected from a reference pathway through KEGG orthologs, so not all of it need apply to this organism.
Only part of this genome's gene assignments is listed here.
Class: Metabolism > Lipid metabolism

Fatty acid biosynthesis, elongation (module M00083, complete in this genome)
1) Acetyl-[acyl-carrier protein] + Malonyl-[acyl-carrier protein] => Acetoacetyl-[acp]. Acetyl-[acyl-carrier protein] + Malonyl-[acyl-carrier protein] <=> Acetoacetyl-[acp] + CO2 + Acyl-carrier protein (R04355, EC 2.3.1.179, 2.3.1.41). Catalysed by 3-oxoacyl-[acyl-carrier-protein] synthase I: SERRSCBI_16870; 3-oxoacyl-[acyl-carrier-protein] synthase II: SERRSCBI_08340, SERRSCBI_08975, SERRSCBI_19300.
2) Acetoacetyl-[acp] <=> (3R)-3-Hydroxybutanoyl-[acyl-carrier protein]. (3R)-3-Hydroxybutanoyl-[acyl-carrier protein] + NADP+ <=> Acetoacetyl-[acp] + NADPH + H+ (R04533, EC 1.1.1.100). Catalysed by 3-oxoacyl-[acyl-carrier protein] reductase: SERRSCBI_02735, fabG (SERRSCBI_08965), SERRSCBI_14630, SERRSCBI_18630, SERRSCBI_21265.
3) (3R)-3-Hydroxybutanoyl-[acyl-carrier protein] <=> But-2-enoyl-[acyl-carrier protein]. (3R)-3-Hydroxybutanoyl-[acyl-carrier protein] <=> But-2-enoyl-[acyl-carrier protein] + H2O (R04428, EC 4.2.1.59). Catalysed by 3-hydroxyacyl-[acyl-carrier protein] dehydratase / trans-2-decenoyl-[acyl-carrier protein] isomerase: SERRSCBI_08355; 3-hydroxyacyl-[acyl-carrier-protein] dehydratase: SERRSCBI_11210, SERRSCBI_18870.
4) But-2-enoyl-[acyl-carrier protein] <=> Butyryl-[acp]. Butyryl-[acp] + NAD+ <=> But-2-enoyl-[acyl-carrier protein] + NADH + H+ (R04429, EC 1.3.1.9). Catalysed by enoyl-[acyl-carrier protein] reductase / trans-2-enoyl-CoA reductase (NAD+): SERRSCBI_09230.
5) Butyryl-[acp] + Malonyl-[acyl-carrier protein] => 3-Oxohexanoyl-[acp]. Butyryl-[acp] + Malonyl-[acyl-carrier protein] <=> 3-Oxohexanoyl-[acp] + CO2 + Acyl-carrier protein (R04952, EC 2.3.1.179, 2.3.1.41). Catalysed by 3-oxoacyl-[acyl-carrier-protein] synthase I: SERRSCBI_16870; 3-oxoacyl-[acyl-carrier-protein] synthase II: SERRSCBI_08340, SERRSCBI_08975, SERRSCBI_19300.
6) 3-Oxohexanoyl-[acp] <=> (3R)-3-Hydroxyhexanoyl-[acyl-carrier protein]. (3R)-3-Hydroxyhexanoyl-[acyl-carrier protein] + NADP+ <=> 3-Oxohexanoyl-[acp] + NADPH + H+ (R04953, EC 1.1.1.100). Catalysed by 3-oxoacyl-[acyl-carrier protein] reductase: SERRSCBI_02735, fabG, SERRSCBI_14630, SERRSCBI_18630, SERRSCBI_21265.
7) (3R)-3-Hydroxyhexanoyl-[acyl-carrier protein] <=> trans-Hex-2-enoyl-[acp]. (3R)-3-Hydroxyhexanoyl-[acyl-carrier protein] <=> trans-Hex-2-enoyl-[acp] + H2O (R04954, EC 4.2.1.59). Catalysed by 3-hydroxyacyl-[acyl-carrier protein] dehydratase / trans-2-decenoyl-[acyl-carrier protein] isomerase: SERRSCBI_08355; 3-hydroxyacyl-[acyl-carrier-protein] dehydratase: SERRSCBI_11210, SERRSCBI_18870.
8) trans-Hex-2-enoyl-[acp] <=> Hexanoyl-[acp]. Hexanoyl-[acp] + NAD+ <=> trans-Hex-2-enoyl-[acp] + NADH + H+ (R04955, EC 1.3.1.9). Catalysed by enoyl-[acyl-carrier protein] reductase / trans-2-enoyl-CoA reductase (NAD+): SERRSCBI_09230.
9) Hexanoyl-[acp] + Malonyl-[acyl-carrier protein] => 3-Oxooctanoyl-[acp]. Hexanoyl-[acp] + Malonyl-[acyl-carrier protein] <=> 3-Oxooctanoyl-[acp] + CO2 + Acyl-carrier protein (R04957, EC 2.3.1.179, 2.3.1.41). Catalysed by 3-oxoacyl-[acyl-carrier-protein] synthase I: SERRSCBI_16870; 3-oxoacyl-[acyl-carrier-protein] synthase II: SERRSCBI_08340, SERRSCBI_08975, SERRSCBI_19300.
10) 3-Oxooctanoyl-[acp] <=> (3R)-3-Hydroxyoctanoyl-[acyl-carrier protein]. (3R)-3-Hydroxyoctanoyl-[acyl-carrier protein] + NADP+ <=> 3-Oxooctanoyl-[acp] + NADPH + H+ (R04536, EC 1.1.1.100). Catalysed by 3-oxoacyl-[acyl-carrier protein] reductase: SERRSCBI_02735, fabG, SERRSCBI_14630, SERRSCBI_18630, SERRSCBI_21265.
11) (3R)-3-Hydroxyoctanoyl-[acyl-carrier protein] <=> trans-Oct-2-enoyl-[acp]. (3R)-3-Hydroxyoctanoyl-[acyl-carrier protein] <=> trans-Oct-2-enoyl-[acp] + H2O (R04537, EC 4.2.1.59). Catalysed by 3-hydroxyacyl-[acyl-carrier protein] dehydratase / trans-2-decenoyl-[acyl-carrier protein] isomerase: SERRSCBI_08355; 3-hydroxyacyl-[acyl-carrier-protein] dehydratase: SERRSCBI_11210, SERRSCBI_18870.
12) trans-Oct-2-enoyl-[acp] <=> Octanoyl-[acp]. Octanoyl-[acp] + NAD+ <=> trans-Oct-2-enoyl-[acp] + NADH + H+ (R04958, EC 1.3.1.9). Catalysed by enoyl-[acyl-carrier protein] reductase / trans-2-enoyl-CoA reductase (NAD+): SERRSCBI_09230.
13) Octanoyl-[acp] + Malonyl-[acyl-carrier protein] => 3-Oxodecanoyl-[acp]. Octanoyl-[acp] + Malonyl-[acyl-carrier protein] <=> 3-Oxodecanoyl-[acp] + CO2 + Acyl-carrier protein (R04960, EC 2.3.1.179, 2.3.1.41). Catalysed by 3-oxoacyl-[acyl-carrier-protein] synthase I: SERRSCBI_16870; 3-oxoacyl-[acyl-carrier-protein] synthase II: SERRSCBI_08340, SERRSCBI_08975, SERRSCBI_19300.
14) 3-Oxodecanoyl-[acp] <=> (3R)-3-Hydroxydecanoyl-[acyl-carrier protein]. (3R)-3-Hydroxydecanoyl-[acyl-carrier protein] + NADP+ <=> 3-Oxodecanoyl-[acp] + NADPH (R04534, EC 1.1.1.100). Catalysed by 3-oxoacyl-[acyl-carrier protein] reductase: SERRSCBI_02735, fabG, SERRSCBI_14630, SERRSCBI_18630, SERRSCBI_21265.
15) (3R)-3-Hydroxydecanoyl-[acyl-carrier protein] <=> trans-Dec-2-enoyl-[acp]. (3R)-3-Hydroxydecanoyl-[acyl-carrier protein] <=> trans-Dec-2-enoyl-[acp] + H2O (R04535, EC 4.2.1.59). Catalysed by 3-hydroxyacyl-[acyl-carrier protein] dehydratase / trans-2-decenoyl-[acyl-carrier protein] isomerase: SERRSCBI_08355; 3-hydroxyacyl-[acyl-carrier-protein] dehydratase: SERRSCBI_11210, SERRSCBI_18870.
16) trans-Dec-2-enoyl-[acp] <=> Decanoyl-[acp]. Decanoyl-[acp] + NAD+ <=> trans-Dec-2-enoyl-[acp] + NADH + H+ (R04961, EC 1.3.1.9). Catalysed by enoyl-[acyl-carrier protein] reductase / trans-2-enoyl-CoA reductase (NAD+): SERRSCBI_09230.
17) Decanoyl-[acp] + Malonyl-[acyl-carrier protein] => 3-Oxododecanoyl-[acp]. Decanoyl-[acp] + Malonyl-[acyl-carrier protein] <=> 3-Oxododecanoyl-[acp] + CO2 + Acyl-carrier protein (R04963, EC 2.3.1.179, 2.3.1.41). Catalysed by 3-oxoacyl-[acyl-carrier-protein] synthase I: SERRSCBI_16870; 3-oxoacyl-[acyl-carrier-protein] synthase II: SERRSCBI_08340, SERRSCBI_08975, SERRSCBI_19300.
18) 3-Oxododecanoyl-[acp] <=> (3R)-3-Hydroxydodecanoyl-[acyl-carrier protein]. (3R)-3-Hydroxydodecanoyl-[acyl-carrier protein] + NADP+ <=> 3-Oxododecanoyl-[acp] + NADPH + H+ (R04964, EC 1.1.1.100). Catalysed by 3-oxoacyl-[acyl-carrier protein] reductase: SERRSCBI_02735, fabG, SERRSCBI_14630, SERRSCBI_18630, SERRSCBI_21265.
19) (3R)-3-Hydroxydodecanoyl-[acyl-carrier protein] <=> trans-Dodec-2-enoyl-[acp]. (3R)-3-Hydroxydodecanoyl-[acyl-carrier protein] <=> trans-Dodec-2-enoyl-[acp] + H2O (R04965, EC 4.2.1.59). Catalysed by 3-hydroxyacyl-[acyl-carrier protein] dehydratase / trans-2-decenoyl-[acyl-carrier protein] isomerase: SERRSCBI_08355; 3-hydroxyacyl-[acyl-carrier-protein] dehydratase: SERRSCBI_11210, SERRSCBI_18870.
20) trans-Dodec-2-enoyl-[acp] <=> Dodecanoyl-[acyl-carrier protein]. Dodecanoyl-[acyl-carrier protein] + NAD+ <=> trans-Dodec-2-enoyl-[acp] + NADH + H+ (R04724, EC 1.3.1.9). Catalysed by enoyl-[acyl-carrier protein] reductase / trans-2-enoyl-CoA reductase (NAD+): SERRSCBI_09230.
21) Dodecanoyl-[acyl-carrier protein] + Malonyl-[acyl-carrier protein] => 3-Oxotetradecanoyl-[acp]. Dodecanoyl-[acyl-carrier protein] + Malonyl-[acyl-carrier protein] <=> 3-Oxotetradecanoyl-[acp] + CO2 + Acyl-carrier protein (R04726, EC 2.3.1.179, 2.3.1.41). Catalysed by 3-oxoacyl-[acyl-carrier-protein] synthase I: SERRSCBI_16870; 3-oxoacyl-[acyl-carrier-protein] synthase II: SERRSCBI_08340, SERRSCBI_08975, SERRSCBI_19300.
22) 3-Oxotetradecanoyl-[acp] <=> (3R)-3-Hydroxytetradecanoyl-[acyl-carrier protein]. (3R)-3-Hydroxytetradecanoyl-[acyl-carrier protein] + NADP+ <=> 3-Oxotetradecanoyl-[acp] + NADPH + H+ (R04566, EC 1.1.1.100). Catalysed by 3-oxoacyl-[acyl-carrier protein] reductase: SERRSCBI_02735, fabG, SERRSCBI_14630, SERRSCBI_18630, SERRSCBI_21265.
23) (3R)-3-Hydroxytetradecanoyl-[acyl-carrier protein] <=> trans-Tetradec-2-enoyl-[acp]. (3R)-3-Hydroxytetradecanoyl-[acyl-carrier protein] <=> trans-Tetradec-2-enoyl-[acp] + H2O (R04568, EC 4.2.1.59). Catalysed by 3-hydroxyacyl-[acyl-carrier protein] dehydratase / trans-2-decenoyl-[acyl-carrier protein] isomerase: SERRSCBI_08355; 3-hydroxyacyl-[acyl-carrier-protein] dehydratase: SERRSCBI_11210, SERRSCBI_18870.
24) trans-Tetradec-2-enoyl-[acp] <=> Tetradecanoyl-[acp]. Tetradecanoyl-[acp] + NAD+ <=> trans-Tetradec-2-enoyl-[acp] + NADH + H+ (R04966, EC 1.3.1.9). Catalysed by enoyl-[acyl-carrier protein] reductase / trans-2-enoyl-CoA reductase (NAD+): SERRSCBI_09230.
25) Tetradecanoyl-[acp] + Malonyl-[acyl-carrier protein] => 3-Oxohexadecanoyl-[acp]. Tetradecanoyl-[acp] + Malonyl-[acyl-carrier protein] <=> 3-Oxohexadecanoyl-[acp] + CO2 + Acyl-carrier protein (R04968, EC 2.3.1.179, 2.3.1.41). Catalysed by 3-oxoacyl-[acyl-carrier-protein] synthase I: SERRSCBI_16870; 3-oxoacyl-[acyl-carrier-protein] synthase II: SERRSCBI_08340, SERRSCBI_08975, SERRSCBI_19300.
26) 3-Oxohexadecanoyl-[acp] <=> (3R)-3-Hydroxypalmitoyl-[acyl-carrier protein]. (3R)-3-Hydroxypalmitoyl-[acyl-carrier protein] + NADP+ <=> 3-Oxohexadecanoyl-[acp] + NADPH + H+ (R04543, EC 1.1.1.100). Catalysed by 3-oxoacyl-[acyl-carrier protein] reductase: SERRSCBI_02735, fabG, SERRSCBI_14630, SERRSCBI_18630, SERRSCBI_21265.
27) (3R)-3-Hydroxypalmitoyl-[acyl-carrier protein] <=> trans-Hexadec-2-enoyl-[acp]. (3R)-3-Hydroxypalmitoyl-[acyl-carrier protein] <=> trans-Hexadec-2-enoyl-[acp] + H2O (R04544, EC 4.2.1.59). Catalysed by 3-hydroxyacyl-[acyl-carrier protein] dehydratase / trans-2-decenoyl-[acyl-carrier protein] isomerase: SERRSCBI_08355; 3-hydroxyacyl-[acyl-carrier-protein] dehydratase: SERRSCBI_11210, SERRSCBI_18870.
28) trans-Hexadec-2-enoyl-[acp] <=> Hexadecanoyl-[acp]. Hexadecanoyl-[acp] + NAD+ <=> trans-Hexadec-2-enoyl-[acp] + NADH + H+ (R04969, EC 1.3.1.9). Catalysed by enoyl-[acyl-carrier protein] reductase / trans-2-enoyl-CoA reductase (NAD+): SERRSCBI_09230.

Fatty acid biosynthesis, initiation (module M00082, complete in this genome)
1) Acetyl-CoA <=> Malonyl-CoA. ATP + Acetyl-CoA + HCO3- <=> ADP + Orthophosphate + Malonyl-CoA (R00742, EC 6.4.1.2). Catalysed by acetyl-CoA carboxylase, biotin carboxylase subunit: SERRSCBI_21160; acetyl-CoA carboxylase carboxyl transferase subunit alpha: SERRSCBI_18845; acetyl-CoA carboxylase carboxyl transferase subunit beta: SERRSCBI_16730; acetyl-CoA carboxylase biotin carboxyl carrier protein: SERRSCBI_21155.
2) Malonyl-CoA => Malonyl-[acyl-carrier protein]. Malonyl-CoA + Acyl-carrier protein <=> CoA + Malonyl-[acyl-carrier protein] (R01626, EC 2.3.1.39). Catalysed by [acyl-carrier-protein] S-malonyltransferase: SERRSCBI_08960.
3) From the substrate of step 1: Acetyl-CoA => Acetyl-[acyl-carrier protein]. Reaction R01624.
4) Acetyl-[acyl-carrier protein] + Malonyl-[acyl-carrier protein] => Acetoacetyl-[acp]. Reaction R04355 (SERRSCBI_16870, SERRSCBI_08340, SERRSCBI_08975, SERRSCBI_19300), as in step 1 of module M00083.
Alternative to steps 3-4: Acetyl-CoA + Malonyl-[acyl-carrier protein] => Acetoacetyl-[acp]. Acetyl-CoA + Malonyl-[acyl-carrier protein] <=> Acetoacetyl-[acp] + CoA + CO2 (R10707, EC 2.3.1.180). Catalysed by 3-oxoacyl-[acyl-carrier-protein] synthase III: SERRSCBI_08955, SERRSCBI_13600.

Further reactions
Hexadecanoic acid => Palmitoyl-CoA. ATP + Hexadecanoic acid + CoA <=> AMP + Palmitoyl-CoA + Diphosphate (R01280, EC 6.2.1.3). Catalysed by long-chain-fatty-acid---CoA ligase: SERRSCBI_03365, SERRSCBI_11615, SERRSCBI_13040.
Acyl-[acyl-carrier protein] + Malonyl-[acyl-carrier protein] => 3-Oxoacyl-[acyl-carrier protein]. Acyl-[acyl-carrier protein] + Malonyl-[acyl-carrier protein] <=> 3-Oxoacyl-[acyl-carrier protein] + CO2 + Acyl-carrier protein (R02768, EC 2.3.1.179, 2.3.1.41). Catalysed by 3-oxoacyl-[acyl-carrier-protein] synthase I: SERRSCBI_16870; 3-oxoacyl-[acyl-carrier-protein] synthase II: SERRSCBI_08340, SERRSCBI_08975, SERRSCBI_19300.
3-Oxoacyl-[acyl-carrier protein] <=> (3R)-3-Hydroxyacyl-[acyl-carrier protein]. (3R)-3-Hydroxyacyl-[acyl-carrier protein] + NADP+ <=> 3-Oxoacyl-[acyl-carrier protein] + NADPH + H+ (R02767, EC 1.1.1.100). Catalysed by 3-oxoacyl-[acyl-carrier protein] reductase: SERRSCBI_02735, fabG, SERRSCBI_14630, SERRSCBI_18630, SERRSCBI_21265.
(3R)-3-Hydroxyacyl-[acyl-carrier protein] <=> trans-2,3-Dehydroacyl-[acyl-carrier protein]. (3R)-3-Hydroxyacyl-[acyl-carrier protein] <=> trans-2,3-Dehydroacyl-[acyl-carrier protein] + H2O (R10208, EC 4.2.1.59). Catalysed by 3-hydroxyacyl-[acyl-carrier protein] dehydratase / trans-2-decenoyl-[acyl-carrier protein] isomerase: SERRSCBI_08355; 3-hydroxyacyl-[acyl-carrier-protein] dehydratase: SERRSCBI_11210, SERRSCBI_18870.
trans-2,3-Dehydroacyl-[acyl-carrier protein] <=> Acyl-[acyl-carrier protein]. Acyl-[acyl-carrier protein] + NAD+ <=> trans-2,3-Dehydroacyl-[acyl-carrier protein] + NADH + H+ (R01403, EC 1.3.1.9). Catalysed by enoyl-[acyl-carrier protein] reductase / trans-2-enoyl-CoA reductase (NAD+): SERRSCBI_09230.
Hexadecanoyl-[acp] + Malonyl-[acyl-carrier protein] => 3-Oxostearoyl-[acp]. Hexadecanoyl-[acp] + Malonyl-[acyl-carrier protein] <=> 3-Oxostearoyl-[acp] + Acyl-carrier protein + CO2 (R07762, EC 2.3.1.179, 2.3.1.41). Catalysed by 3-oxoacyl-[acyl-carrier-protein] synthase I: SERRSCBI_16870; 3-oxoacyl-[acyl-carrier-protein] synthase II: SERRSCBI_08340, SERRSCBI_08975, SERRSCBI_19300.
3-Oxostearoyl-[acp] <=> (3R)-3-Hydroxyoctadecanoyl-[acyl-carrier protein]. 3-Oxostearoyl-[acp] + NADPH + H+ <=> (3R)-3-Hydroxyoctadecanoyl-[acyl-carrier protein] + NADP+ (R07763, EC 1.1.1.100). Catalysed by 3-oxoacyl-[acyl-carrier protein] reductase: SERRSCBI_02735, fabG, SERRSCBI_14630, SERRSCBI_18630, SERRSCBI_21265.
(3R)-3-Hydroxyoctadecanoyl-[acyl-carrier protein] <=> (2E)-Octadecenoyl-[acp]. (3R)-3-Hydroxyoctadecanoyl-[acyl-carrier protein] <=> (2E)-Octadecenoyl-[acp] + H2O (R07764, EC 2.3.1.-, 4.2.1.-). Catalysed by 3-hydroxyacyl-[acyl-carrier-protein] dehydratase: SERRSCBI_11210, SERRSCBI_18870.
trans-Dec-2-enoyl-[acp] <=> cis-Dec-3-enoyl-[acp] (R07639, EC 5.3.3.14). Catalysed by 3-hydroxyacyl-[acyl-carrier protein] dehydratase / trans-2-decenoyl-[acyl-carrier protein] isomerase: SERRSCBI_08355.
Long-chain fatty acid => Long-chain acyl-CoA. ATP + Long-chain fatty acid + CoA <=> AMP + Diphosphate + Long-chain acyl-CoA (R00390, EC 6.2.1.3). Catalysed by long-chain-fatty-acid---CoA ligase: SERRSCBI_03365, SERRSCBI_11615, SERRSCBI_13040.

Modules complete in this genome
beta-Oxidation, acyl-CoA synthesis (M00086)
Fatty acid biosynthesis, initiation (M00082)
Fatty acid biosynthesis, elongation (M00083)
